One subsystem of Lactobacillus crispatus strain VMC2 (Tjmoutinho/Lactobacillus), a genome-scale metabolic model of Lactobacillus crispatus: 4 reactions and 4 genes.
The model file names no subsystems; reactions are grouped by the subsystem or pathway that their identifiers have in BiGG, VMH, KEGG or MetaCyc, so a group may be only a fragment of its pathway.

reaction | equation | compartment | EC | gene rule | PMID
beta-Alanyl-N(pai)-methyl-L-histidine hydrolase | H2O + Anserine ⇌ beta-Alanine + 1-Methylhistidine | cytosol | 3.4.13.20, 3.4.13.5 | 47770__SBML_DOT#SBML_DOT__peg_._470 | -
N-Formyl-L-aspartate amidohydrolase | H2O + N-Formyl-L-aspartate ⇌ L-Aspartate + Formate | cytosol | 3.5.1.15, 3.5.1.8 | 47770__SBML_DOT#SBML_DOT__peg_._490 | -
L-histidine carboxy-lyase (histamine-forming) | H+ + L-Histidine ⇌ CO2 + Histamine | cytosol | 4.1.1.22, 4.1.1.28 | 47770__SBML_DOT#SBML_DOT__peg_._1517 | -
5-Formiminotetrahydrofolate:L-glutamate N-formiminotransferase | L-Glutamate + 5-Formiminotetrahydrofolate ⇌ Tetrahydrofolate + N-Formimino-L-glutamate | cytosol | 2.1.2.5 | 47770__SBML_DOT#SBML_DOT__peg_._1445 | -

Subsystem: Histidine metabolism